One subsystem of AGORA2 Acinetobacter junii SH205, a genome-scale metabolic model of Acinetobacter junii SH205, version 2.01: 9 reactions and 17 genes.

1. Alanine Racemase, EC 5.1.1.1
   L-alanine <=> D-alanine  (cytosol)
   Genes: 575587.3.435.peg or 575587.3.2909.peg

2. D-alanine--D-alanine ligase (EC 6.3.2.4)
   2 D-alanine + ATP => ADP + D-Alanyl-D-alanine + H+ + phosphate  (cytosol)
   Genes: 575587.3.peg.1862

3. D-Amino acid dehydrogenase, EC 1.4.99.1
   D-alanine + FAD + H2O => FADH2 + Ammonium + Pyruvate  (cytosol)
   Genes: 575587.3.peg.2908 or 575587.3.peg.958

4. Argininosuccinate Lyase, EC 4.3.2.1
   N(omega)-(L-Arginino)succinate <=> L-arginine + Fumarate  (cytosol)
   Genes: 575587.3.1301_25.peg or 575587.3.2324_26.peg

5. Argininosuccinate Synthase, EC 6.3.4.5
   L-aspartate + ATP + L-citrulline => AMP + N(omega)-(L-Arginino)succinate + H+ + Diphosphate  (cytosol)
   Genes: 575587.3.1157_23.peg

6. Asparagine Synthase (Glutamine-Hydrolysing), EC 6.3.5.4
   L-aspartate + ATP + L-glutamine + H2O => AMP + L-asparagine + L-glutamate + H+ + Diphosphate  (cytosol)

7. L-Asparagine Amidohydrolase / Cyanoamino Acid Metabolism / Nitrogen Metabolism Ec:3.5.1.1 Ec:3.5.1.38
   L-asparagine + H2O => L-aspartate + Ammonium  (cytosol)
   Genes: 575587.3.2486_16.peg or 575587.3.556_15.peg or 575587.3.557_15.peg

8. L-aspartase, EC 4.3.1.1
   L-aspartate => Fumarate + Ammonium  (cytosol)
   Genes: 575587.3.peg.177 or 575587.3.peg.424

9. Aspartate Transaminase, EC 2.6.1.1
   2-Oxoglutarate + L-aspartate <=> L-glutamate + Oxaloacetate  (cytosol)
   Genes: 575587.3.1111.peg or 575587.3.1905.peg or 575587.3.1961.peg or 575587.3.559.peg

Genes: 575587.3.peg.1862, 575587.3.435.peg, 575587.3.2909.peg, 575587.3.1301_25.peg, 575587.3.2324_26.peg, 575587.3.1157_23.peg, 575587.3.peg.177, 575587.3.peg.424, 575587.3.1111.peg, 575587.3.1905.peg, 575587.3.1961.peg, 575587.3.559.peg, 575587.3.peg.2908, 575587.3.peg.958, 575587.3.2486_16.peg, 575587.3.556_15.peg, 575587.3.557_15.peg

Subsystem: Alanine and aspartate metabolism